One subsystem of matlab_r5 (LabFisUFV/lista-GEM), a genome-scale metabolic model of an organism or community that the file does not name: 29 reactions and 30 genes.
The model file names no subsystems; reactions are grouped by the subsystem or pathway that their identifiers have in BiGG, VMH, KEGG or MetaCyc, so a group may be only a fragment of its pathway.

- 1-pyrroline-5-carboxylate + 2 H2O + NAD <-> H+ + L-glutamate + NADH in the mitochondrion. 1-pyrroline-5-carboxylate dehydrogenase (EC 1.2.1.88), encoded by ODQ71890.1. Included by getModelFromHomology
- L-glutamate + oxaloacetate -> 2-oxoglutarate + L-aspartate in the mitochondrion. aspartate transaminase (EC 2.6.1.1), encoded by ODQ71164.1 or ODQ72051.1. Included by getModelFromHomology
- 2-oxoglutarate + L-alanine <-> L-glutamate + pyruvate in the mitochondrion. L-alanine transaminase (EC 2.6.1.2), encoded by ODQ72596.1. Included by getModelFromHomology
- 2-oxoglutarate + erythro-4-hydroxy-L-glutamic acid -> 4-hydroxy-2-oxoglutarate + L-glutamate in the mitochondrion. L-erythro-4-hydroxyglutamate:2-oxoglutarate aminotransferase (EC 2.6.1.1), encoded by ODQ71164.1 or ODQ72051.1. Included by getModelFromHomology
- 5'-phosphoribosyl-4-(N-succinocarboxamide)-5-aminoimidazole -> AICAR + fumarate in the cytoplasm. adenylosuccinate lyase (AICAR) (EC 4.3.2.2), encoded by ODQ75753.1. Included by getModelFromHomology
- adenylo-succinate <-> AMP + fumarate in the cytoplasm. adenylosuccinate lyase (EC 4.3.2.2), encoded by ODQ75753.1. Included by getModelFromHomology
- (N(omega)-L-arginino)succinic acid <-> fumarate + L-arginine in the cytoplasm. argininosuccinate lyase (EC 4.3.2.1), encoded by ODQ76738.1. Included by getModelFromHomology
- GTP + IMP + L-aspartate -> adenylo-succinate + GDP + 2 H+ + phosphate in the cytoplasm. adenylosuccinate synthase (EC 6.3.4.4), encoded by ODQ70172.1. Included by getModelFromHomology
- glyoxylate + L-alanine -> L-glycine + pyruvate in the cytoplasm. alanine glyoxylate aminotransferase (EC 2.6.1.44), encoded by ODQ70843.1. Included by getModelFromHomology
- ATP + L-aspartate + L-citrulline <-> (N(omega)-L-arginino)succinic acid + AMP + diphosphate + H+ in the cytoplasm. argininosuccinate synthase (EC 6.3.4.5), encoded by ODQ72463.1. Included by getModelFromHomology
- 1-pyrroline-3-hydroxy-5-carboxylic acid + 2 H2O + NAD <-> erythro-4-hydroxy-L-glutamic acid + H+ + NADH in the mitochondrion. L-1-pyrroline-3-hydroxy-5-carboxylate dehydrogenase (EC 1.2.1.88), encoded by ODQ71890.1. Included by getModelFromHomology
- H2O + L-4-hydroxyglutamic semialdehyde + NAD <-> erythro-4-hydroxy-L-glutamic acid + 2 H+ + NADH in the mitochondrion. L-4-hydroxyglutamate semialdehyde dehydrogenase (EC 1.2.1.88), encoded by ODQ71890.1. Included by getModelFromHomology
- 2-oxoglutarate + gamma-aminobutyrate -> L-glutamate + succinic semialdehyde in the cytoplasm. 4-aminobutyrate transaminase (EC 2.6.1.19), encoded by ODQ74274.1. Included by getModelFromHomology
- 2-oxoglutarate + L-aspartate <-> L-glutamate + oxaloacetate in the cytoplasm. aspartate transaminase (EC 2.6.1.1), encoded by ODQ71164.1 or ODQ72051.1. Included by getModelFromHomology
- H+ + L-glutamate -> CO2 + gamma-aminobutyrate in the cytoplasm. glutamate decarboxylase (EC 4.1.1.15), encoded by ODQ71733.1 or ODQ71976.1. Included by getModelFromHomology
- H2O + L-glutamate + NAD -> 2-oxoglutarate + ammonium + H+ + NADH in the cytoplasm. glutamate dehydrogenase (NAD) (EC 1.4.1.2), encoded by ODQ69918.1. Included by getModelFromHomology
- 2-oxoglutarate + ammonium + H+ + NADPH -> H2O + L-glutamate + NADP(+) in the cytoplasm. glutamate dehydrogenase (NADP) (EC 1.4.1.4), encoded by ODQ71895.1. Included by getModelFromHomology
- ammonium + ATP + L-glutamate -> ADP + H+ + L-glutamine + phosphate in the cytoplasm. glutamine synthetase (EC 6.3.1.2), encoded by ODQ74363.1. Included by getModelFromHomology
- ATP + H2O + L-aspartate + L-glutamine -> AMP + diphosphate + H+ + L-asparagine + L-glutamate in the cytoplasm. asparagine synthase (glutamine-hydrolysing) (EC 6.3.5.4), encoded by ODQ72114.1. Included by getModelFromHomology
- 2 ATP + bicarbonate + H2O + L-glutamine -> 2 ADP + carbamoyl phosphate + 2 H+ + L-glutamate + phosphate in the cytoplasm. carbamoyl-phosphate synthase (glutamine-hydrolysing) (EC 2.1.3.2, 6.3.5.5), encoded by ODQ74195.1 or ODQ74932.1 or ODQ74168.1 or ODQ74195.1 or ODQ74932.1 or ODQ74168.1 or ODQ74932.1. Included by getModelFromHomology
- carbamoyl phosphate + L-aspartate -> H+ + N-carbamoyl-L-aspartate + phosphate in the cytoplasm. aspartate carbamoyltransferase (EC 2.1.3.2, 6.3.5.5), encoded by ODQ74195.1 or ODQ74932.1 or ODQ74168.1 or ODQ74195.1 or ODQ74932.1. Included by getModelFromHomology
- 2-oxoglutarate + H+ + L-glutamine + NADH -> 2 L-glutamate + NAD in the cytoplasm. glutamate synthase (NADH2) (EC 1.4.1.14), encoded by ODQ72409.1. Included by getModelFromHomology
- D-fructose 6-phosphate + L-glutamine -> alpha-D-glucosamine 6-phosphate + L-glutamate in the cytoplasm. glutamine-fructose-6-phosphate transaminase (EC 2.6.1.16), encoded by ODQ70385.1 or ODQ70390.1 or ODQ70385.1 or ODQ70390.1. Included by getModelFromHomology
- H2O + L-glutamine + PRPP -> 5-phosphoribosylamine + diphosphate + L-glutamate in the cytoplasm. phosphoribosylpyrophosphate amidotransferase (EC 2.4.2.14), encoded by ODQ73568.1. Included by getModelFromHomology
- H2O + NADP(+) + succinic semialdehyde -> 2 H+ + NADPH + succinate in the cytoplasm. succinate-semialdehyde dehydrogenase (NADP) (EC 1.2.1.16), encoded by ODQ69191.1 or ODQ69510.1 or ODQ70419.1 or ODQ71777.1 or ODQ72007.1 or ODQ73381.1 or ODQ75322.1. Included by getModelFromHomology
- 2-oxoglutarate + erythro-4-hydroxy-L-glutamic acid -> 4-hydroxy-2-oxoglutarate + L-glutamate in the cytoplasm. L-erythro-4-hydroxyglutamate:2-oxoglutarate aminotransferase (EC 2.6.1.1), encoded by ODQ71164.1 or ODQ72051.1. Included by getModelFromHomology
- 2-oxoglutarate + L-aspartate <-> L-glutamate + oxaloacetate in the peroxisome. aspartate transaminase (EC 2.6.1.1), encoded by ODQ71164.1 or ODQ72051.1. Included by getModelFromHomology
- 3-(4-hydroxyphenyl)pyruvate + L-glutamate -> 2-oxoglutarate + L-tyrosine in the peroxisome. tyrosine transaminase (EC 2.6.1.1), encoded by ODQ71164.1 or ODQ72051.1. Included by getModelFromHomology
- 2-oxoglutarate + erythro-4-hydroxy-L-glutamic acid -> 4-hydroxy-2-oxoglutarate + L-glutamate in the peroxisome. L-erythro-4-hydroxyglutamate:2-oxoglutarate aminotransferase (EC 2.6.1.1), encoded by ODQ71164.1 or ODQ72051.1. Included by getModelFromHomology

Subsystem: Alanine, aspartate and glutamate metabolism